Tepidimicrobiaceae_MAG_02__testmultiplegenomes_RAST_fbamodel_SEED_model (TheMEMOLab/SalmonMicrobialGenomeAtlas_SMGA): Reactions with no subsystem (part 2 of 2)
Organism: an organism or community that the file does not name
169 reactions and 205 genes.

reaction | equation | compartment | EC | gene rule | PMID
14-methyl-3-hydroxy-hexa-decanoyl-ACP hydro-lyase | 14-methyl-3-hydroxy-hexa-decanoyl-ACP <=> H2O + 14-methyl-trans-hexa-dec-2-enoyl-ACP | cytosol_0 | 4.2.1.0 | Tepidimicrobiaceae_MAG_02__testmultiplegenomes.RAST.CDS.841 | -
Acetyl-CoA:maltose O-acetyltransferase | Acetyl-CoA + Maltose => CoA + Acetyl-maltose | cytosol_0 | 2.3.1.79 | Tepidimicrobiaceae_MAG_02__testmultiplegenomes.RAST.CDS.2688 | -
aminopeptidase | H2O + Ala-Leu => L-Alanine + L-Leucine | cytosol_0 | 3.4.13.18 | Tepidimicrobiaceae_MAG_02__testmultiplegenomes.RAST.CDS.914 or Tepidimicrobiaceae_MAG_02__testmultiplegenomes.RAST.CDS.1082 or (Tepidimicrobiaceae_MAG_02__testmultiplegenomes.RAST.CDS.365 or Tepidimicrobiaceae_MAG_02__testmultiplegenomes.RAST.CDS.1817 or Tepidimicrobiaceae_MAG_02__testmultiplegenomes.RAST.CDS.1816 or Tepidimicrobiaceae_MAG_02__testmultiplegenomes.RAST.CDS.105) or Tepidimicrobiaceae_MAG_02__testmultiplegenomes.RAST.CDS.1082 | -
15-methyl-3-hydroxy-hexa-decanoyl-ACP hydro-lyase | 15-methyl-3-hydroxy-hexa-decanoyl-ACP <=> H2O + 15-methyl-trans-hexa-dec-2-enoyl-ACP | cytosol_0 | 4.2.1.0 | Tepidimicrobiaceae_MAG_02__testmultiplegenomes.RAST.CDS.841 | -
myristoyl-lipoteichoic acid synthesis (n=24), linked, glucose substituted | 24 UDP-glucose + Myristoyllipoteichoic acid (n=24), linked, unsubstituted <=> 24 UDP + Myristoyllipoteichoic acid (n=24), linked, glucose substituted | cytosol_0 | 2.4.1.52 | Tepidimicrobiaceae_MAG_02__testmultiplegenomes.RAST.CDS.1258 or Tepidimicrobiaceae_MAG_02__testmultiplegenomes.RAST.CDS.2194 | -
Protein biosynthesis | => Protein biosynthesis | cytosol_0 | - | (Tepidimicrobiaceae_MAG_02__testmultiplegenomes.RAST.CDS.500 and (Tepidimicrobiaceae_MAG_02__testmultiplegenomes.RAST.CDS.287 or Tepidimicrobiaceae_MAG_02__testmultiplegenomes.RAST.CDS.1484 or Tepidimicrobiaceae_MAG_02__testmultiplegenomes.RAST.CDS.159) and Tepidimicrobiaceae_MAG_02__testmultiplegenomes.RAST.CDS.983 and Tepidimicrobiaceae_MAG_02__testmultiplegenomes.RAST.CDS.499 and Tepidimicrobiaceae_MAG_02__testmultiplegenomes.RAST.CDS.1044 and Tepidimicrobiaceae_MAG_02__testmultiplegenomes.RAST.CDS.2292 and Tepidimicrobiaceae_MAG_02__testmultiplegenomes.RAST.CDS.2806 and Tepidimicrobiaceae_MAG_02__testmultiplegenomes.RAST.CDS.1331 and Tepidimicrobiaceae_MAG_02__testmultiplegenomes.RAST.CDS.1496 and Tepidimicrobiaceae_MAG_02__testmultiplegenomes.RAST.CDS.1140 and Tepidimicrobiaceae_MAG_02__testmultiplegenomes.RAST.CDS.1487 and Tepidimicrobiaceae_MAG_02__testmultiplegenomes.RAST.CDS.530 and Tepidimicrobiaceae_MAG_02__testmultiplegenomes.RAST.CDS.2498 and Tepidimicrobiaceae_MAG_02__testmultiplegenomes.RAST.CDS.1761 and Tepidimicrobiaceae_MAG_02__testmultiplegenomes.RAST.CDS.1971 and Tepidimicrobiaceae_MAG_02__testmultiplegenomes.RAST.CDS.1518 and Tepidimicrobiaceae_MAG_02__testmultiplegenomes.RAST.CDS.1772 and Tepidimicrobiaceae_MAG_02__testmultiplegenomes.RAST.CDS.1376 and Tepidimicrobiaceae_MAG_02__testmultiplegenomes.RAST.CDS.2602 and Tepidimicrobiaceae_MAG_02__testmultiplegenomes.RAST.CDS.509 and Tepidimicrobiaceae_MAG_02__testmultiplegenomes.RAST.CDS.1172 and Tepidimicrobiaceae_MAG_02__testmultiplegenomes.RAST.CDS.1168 and Tepidimicrobiaceae_MAG_02__testmultiplegenomes.RAST.CDS.1171 and Tepidimicrobiaceae_MAG_02__testmultiplegenomes.RAST.CDS.592 and Tepidimicrobiaceae_MAG_02__testmultiplegenomes.RAST.CDS.1460 and Tepidimicrobiaceae_MAG_02__testmultiplegenomes.RAST.CDS.502 and Tepidimicrobiaceae_MAG_02__testmultiplegenomes.RAST.CDS.505 and Tepidimicrobiaceae_MAG_02__testmultiplegenomes.RAST.CDS.510 and (Tepidimicrobiaceae_MAG_02__testmultiplegenomes.RAST.CDS.371 or Tepidimicrobiaceae_MAG_02__testmultiplegenomes.RAST.CDS.496) and Tepidimicrobiaceae_MAG_02__testmultiplegenomes.RAST.CDS.2069 and (Tepidimicrobiaceae_MAG_02__testmultiplegenomes.RAST.CDS.497 or Tepidimicrobiaceae_MAG_02__testmultiplegenomes.RAST.CDS.370) and Tepidimicrobiaceae_MAG_02__testmultiplegenomes.RAST.CDS.981 and Tepidimicrobiaceae_MAG_02__testmultiplegenomes.RAST.CDS.503 and Tepidimicrobiaceae_MAG_02__testmultiplegenomes.RAST.CDS.1482 and Tepidimicrobiaceae_MAG_02__testmultiplegenomes.RAST.CDS.2463 and Tepidimicrobiaceae_MAG_02__testmultiplegenomes.RAST.CDS.1046 and Tepidimicrobiaceae_MAG_02__testmultiplegenomes.RAST.CDS.444 and Tepidimicrobiaceae_MAG_02__testmultiplegenomes.RAST.CDS.445 and Tepidimicrobiaceae_MAG_02__testmultiplegenomes.RAST.CDS.1486 and Tepidimicrobiaceae_MAG_02__testmultiplegenomes.RAST.CDS.501 and Tepidimicrobiaceae_MAG_02__testmultiplegenomes.RAST.CDS.1485 and (Tepidimicrobiaceae_MAG_02__testmultiplegenomes.RAST.CDS.388 or Tepidimicrobiaceae_MAG_02__testmultiplegenomes.RAST.CDS.2446 or Tepidimicrobiaceae_MAG_02__testmultiplegenomes.RAST.CDS.2470) and Tepidimicrobiaceae_MAG_02__testmultiplegenomes.RAST.CDS.1505 and Tepidimicrobiaceae_MAG_02__testmultiplegenomes.RAST.CDS.1762 and Tepidimicrobiaceae_MAG_02__testmultiplegenomes.RAST.CDS.1493 and Tepidimicrobiaceae_MAG_02__testmultiplegenomes.RAST.CDS.783 and Tepidimicrobiaceae_MAG_02__testmultiplegenomes.RAST.CDS.2718 and Tepidimicrobiaceae_MAG_02__testmultiplegenomes.RAST.CDS.504 and Tepidimicrobiaceae_MAG_02__testmultiplegenomes.RAST.CDS.498 and Tepidimicrobiaceae_MAG_02__testmultiplegenomes.RAST.CDS.1395 and (Tepidimicrobiaceae_MAG_02__testmultiplegenomes.RAST.CDS.187 or Tepidimicrobiaceae_MAG_02__testmultiplegenomes.RAST.CDS.784) and Tepidimicrobiaceae_MAG_02__testmultiplegenomes.RAST.CDS.1967 and Tepidimicrobiaceae_MAG_02__testmultiplegenomes.RAST.CDS.507 and Tepidimicrobiaceae_MAG_02__testmultiplegenomes.RAST.CDS.1495 and Tepidimicrobiaceae_MAG_02__testmultiplegenomes.RAST.CDS.2020 and Tepidimicrobiaceae_MAG_02__testmultiplegenomes.RAST.CDS.2260 and Tepidimicrobiaceae_MAG_02__testmultiplegenomes.RAST.CDS.1831 and Tepidimicrobiaceae_MAG_02__testmultiplegenomes.RAST.CDS.1767 and Tepidimicrobiaceae_MAG_02__testmultiplegenomes.RAST.CDS.987 and Tepidimicrobiaceae_MAG_02__testmultiplegenomes.RAST.CDS.329 and Tepidimicrobiaceae_MAG_02__testmultiplegenomes.RAST.CDS.506 and Tepidimicrobiaceae_MAG_02__testmultiplegenomes.RAST.CDS.1169 and Tepidimicrobiaceae_MAG_02__testmultiplegenomes.RAST.CDS.508 and Tepidimicrobiaceae_MAG_02__testmultiplegenomes.RAST.CDS.2000 and Tepidimicrobiaceae_MAG_02__testmultiplegenomes.RAST.CDS.331 and Tepidimicrobiaceae_MAG_02__testmultiplegenomes.RAST.CDS.1045 and Tepidimicrobiaceae_MAG_02__testmultiplegenomes.RAST.CDS.431 and Tepidimicrobiaceae_MAG_02__testmultiplegenomes.RAST.CDS.1494 and (Tepidimicrobiaceae_MAG_02__testmultiplegenomes.RAST.CDS.1497 or Tepidimicrobiaceae_MAG_02__testmultiplegenomes.RAST.CDS.372 or Tepidimicrobiaceae_MAG_02__testmultiplegenomes.RAST.CDS.495) and Tepidimicrobiaceae_MAG_02__testmultiplegenomes.RAST.CDS.2464 and Tepidimicrobiaceae_MAG_02__testmultiplegenomes.RAST.CDS.529 and Tepidimicrobiaceae_MAG_02__testmultiplegenomes.RAST.CDS.2261 and Tepidimicrobiaceae_MAG_02__testmultiplegenomes.RAST.CDS.1768 and Tepidimicrobiaceae_MAG_02__testmultiplegenomes.RAST.CDS.1492) or Tepidimicrobiaceae_MAG_02__testmultiplegenomes.RAST.CDS.1974 or Tepidimicrobiaceae_MAG_02__testmultiplegenomes.RAST.CDS.2273 or Tepidimicrobiaceae_MAG_02__testmultiplegenomes.RAST.CDS.1769 or Tepidimicrobiaceae_MAG_02__testmultiplegenomes.RAST.CDS.1766 | -
N-Acetyl-D-glucosamine(anhydrous)N-Acetylmuramyl-tripeptide amidase | H2O + N-Acetyl-D-glucosamine(anhydrous)N-Acetylmuramyl-tripeptide <=> L-alanine-D-glutamate-meso-2,6-diaminoheptanedioate + N-Acetyl-D-glucosamine(anhydrous)N-Acetylmuramic acid | cytosol_0 | - | Tepidimicrobiaceae_MAG_02__testmultiplegenomes.RAST.CDS.1919 or Tepidimicrobiaceae_MAG_02__testmultiplegenomes.RAST.CDS.2611 or Tepidimicrobiaceae_MAG_02__testmultiplegenomes.RAST.CDS.1853 or Tepidimicrobiaceae_MAG_02__testmultiplegenomes.RAST.CDS.160 or Tepidimicrobiaceae_MAG_02__testmultiplegenomes.RAST.CDS.2218 | -
anhydrous-N-Acetylmuramyl-tripeptide amidase | H2O + 1,6-anhydrous-N-Acetylmuramyl-tripeptide <=> L-alanine-D-glutamate-meso-2,6-diaminoheptanedioate + 1,6-anhydrous-N-Acetylmuramate | cytosol_0 | - | Tepidimicrobiaceae_MAG_02__testmultiplegenomes.RAST.CDS.1853 or Tepidimicrobiaceae_MAG_02__testmultiplegenomes.RAST.CDS.1919 or Tepidimicrobiaceae_MAG_02__testmultiplegenomes.RAST.CDS.2611 or Tepidimicrobiaceae_MAG_02__testmultiplegenomes.RAST.CDS.2218 or Tepidimicrobiaceae_MAG_02__testmultiplegenomes.RAST.CDS.160 | -
anhydrous-N-Acetylmuramyl-tetrapeptide amidase | H2O + 1,6-anhydrous-N-Acetylmuramyl-tetrapeptide <=> L-alanine-D-glutamate-meso-2,6-diaminoheptanedioate-D-alanine + 1,6-anhydrous-N-Acetylmuramate | cytosol_0 | - | Tepidimicrobiaceae_MAG_02__testmultiplegenomes.RAST.CDS.2218 or Tepidimicrobiaceae_MAG_02__testmultiplegenomes.RAST.CDS.160 or Tepidimicrobiaceae_MAG_02__testmultiplegenomes.RAST.CDS.1853 or Tepidimicrobiaceae_MAG_02__testmultiplegenomes.RAST.CDS.1919 or Tepidimicrobiaceae_MAG_02__testmultiplegenomes.RAST.CDS.2611 | -
isohexadecanoyl-Diacylglycerol kinase | ATP + 1,2-Diisohexadecanoyl-sn-glycerol => ADP + 1,2-diisohexadecanoyl-sn-glycerol 3-phosphate | cytosol_0 | 2.7.1.107 | Tepidimicrobiaceae_MAG_02__testmultiplegenomes.RAST.CDS.439 | -
isohexadecanoyl-phosphatidate cytidylyltransferase | CTP + 1,2-diisohexadecanoyl-sn-glycerol 3-phosphate => PPi + H+ + CDP-1,2-diisohexadecanoylglycerol | cytosol_0 | 2.7.7.41 | Tepidimicrobiaceae_MAG_02__testmultiplegenomes.RAST.CDS.2713 | -
isohexadecanoyl-CDPdiacylglycerol:sn-glycerol-3-phosphate 3-phosphatidyltransferase | Glycerol-3-phosphate + CDP-1,2-diisohexadecanoylglycerol <=> CMP + Diisohexadecanoylphosphatidylglycerophosphate | cytosol_0 | 2.7.8.5 | Tepidimicrobiaceae_MAG_02__testmultiplegenomes.RAST.CDS.2469 or Tepidimicrobiaceae_MAG_02__testmultiplegenomes.RAST.CDS.386 or Tepidimicrobiaceae_MAG_02__testmultiplegenomes.RAST.CDS.2078 | -
diacylglycerol kinase (n-C18:0) | ATP + 1,2-Diacyl-sn-glycerol dioctadecanoyl => ADP + 1,2-dioctadecanoyl-sn-glycerol 3-phosphate | cytosol_0 | 2.7.1.107 | Tepidimicrobiaceae_MAG_02__testmultiplegenomes.RAST.CDS.439 | -
CDP-diacylglycerol synthetase (n-C18:0) | CTP + 1,2-dioctadecanoyl-sn-glycerol 3-phosphate => PPi + H+ + CDP-1,2-dioctadecanoylglycerol | cytosol_0 | 2.7.7.41 | Tepidimicrobiaceae_MAG_02__testmultiplegenomes.RAST.CDS.2713 | -
Phosphatidylglycerol synthase (n-C18:0) | Glycerol-3-phosphate + CDP-1,2-dioctadecanoylglycerol <=> CMP + Phosphatidylglycerophosphate dioctadecanoyl | cytosol_0 | 2.7.8.5 | Tepidimicrobiaceae_MAG_02__testmultiplegenomes.RAST.CDS.2469 or Tepidimicrobiaceae_MAG_02__testmultiplegenomes.RAST.CDS.386 or Tepidimicrobiaceae_MAG_02__testmultiplegenomes.RAST.CDS.2078 | -
Phosphatidylserine syntase (n-C18:0) | CDP-1,2-dioctadecanoylglycerol + L-Serine => CMP + phosphatidylserine dioctadecanoyl + 2 H+ | cytosol_0 | 2.7.8.8 | unknown gene | -
Phosphatidylserine decarboxylase (n-C18:0) | phosphatidylserine dioctadecanoyl + 2 H+ => CO2 + phosphatidylethanolamine dioctadecanoyl | cytosol_0 | 4.1.1.65 | unknown gene | -
cardiolipin hydrolase (periplasm, n-C18:0) | 1,2-dioctadecanoyl-sn-glycerol 3-phosphate + Phosphatidylglycerol dioctadecanoyl => cardiolipin tetraoctadecanoyl + H2O | cytosol_0 | - | unknown gene | -
cardiolipin synthase (periplasmic, n-C18:0) | cardiolipin tetraoctadecanoyl + Glycerol => 2 Phosphatidylglycerol dioctadecanoyl | cytosol_0 | - | unknown gene | -
stearoyl-cardiolipin synthase | 2 Phosphatidylglycerol dioctadecanoyl => Glycerol + Stearoylcardiolipin (B. subtilis) | cytosol_0 | - | unknown gene | -
Poly(glycerol-phosphate) alpha-glucosyltransferase | 45 UDP-glucose + Prenol-45n teichoic acid <=> 45 UDP + Prenol-45n teichoic acid-glucose substituted | cytosol_0 | 2.4.1.52 | Tepidimicrobiaceae_MAG_02__testmultiplegenomes.RAST.CDS.2194 or Tepidimicrobiaceae_MAG_02__testmultiplegenomes.RAST.CDS.1258 | -
NADH:hydrogen-peroxide oxidoreductase | NADH + H2O2 + H+ => 2 H2O + NAD | cytosol_0 | 1.11.1.1 | Tepidimicrobiaceae_MAG_02__testmultiplegenomes.RAST.CDS.2366 or Tepidimicrobiaceae_MAG_02__testmultiplegenomes.RAST.CDS.2365 | -
1-octadec-7-enoyl-sn-glycerol 3-phosphate O-acyltransferase (n-C18:1) | H+ + Octadecenoyl-ACP + 1-octadec-11-enoyl-sn-glycerol 3-phosphate => ACP + 1,2-dioctadec-11-enoyl-sn-glycerol 3-phosphate | cytosol_0 | 2.3.1.51 | Tepidimicrobiaceae_MAG_02__testmultiplegenomes.RAST.CDS.2105 | -
isoheptadecanoyl-Diacylglycerol kinase | ATP + 1,2-Diisoheptadecanoyl-sn-glycerol <=> ADP + 1,2-diisoheptadecanoyl-sn-glycerol 3-phosphate | cytosol_0 | 2.7.1.107 | Tepidimicrobiaceae_MAG_02__testmultiplegenomes.RAST.CDS.439 | -
isoheptadecanoyl-phosphatidate cytidylyltransferase | CTP + 1,2-diisoheptadecanoyl-sn-glycerol 3-phosphate => PPi + H+ + CDP-1,2-diisoheptadecanoylglycerol | cytosol_0 | 2.7.7.41 | Tepidimicrobiaceae_MAG_02__testmultiplegenomes.RAST.CDS.2713 | -
isoheptadecanoyl-CDPdiacylglycerol:sn-glycerol-3-phosphate 3-phosphatidyltransferase | Glycerol-3-phosphate + CDP-1,2-diisoheptadecanoylglycerol <=> CMP + Diisoheptadecanoylphosphatidylglycerophosphate | cytosol_0 | 2.7.8.5 | Tepidimicrobiaceae_MAG_02__testmultiplegenomes.RAST.CDS.386 or Tepidimicrobiaceae_MAG_02__testmultiplegenomes.RAST.CDS.2469 or Tepidimicrobiaceae_MAG_02__testmultiplegenomes.RAST.CDS.2078 | -
3-hydroxyacyl-[acyl-carrier-protein] dehydratase (n-C18:0) | R-3-Hydroxyoctadecanoyl-acyl-carrierprotein- <=> H2O + trans-octadec-2-enoyl-[acyl-carrier protein] | cytosol_0 | 4.2.1.61 | Tepidimicrobiaceae_MAG_02__testmultiplegenomes.RAST.CDS.841 | -
enoyl-[acyl-carrier-protein] reductase (NADH) (n-C18:0) | NADH + H+ + trans-octadec-2-enoyl-[acyl-carrier protein] <=> NAD + Octadecanoyl-ACP | cytosol_0 | 1.3.1.9 | Tepidimicrobiaceae_MAG_02__testmultiplegenomes.RAST.CDS.839 | -
10-methyl-3-hydroxy-dodecanoyl-ACP hydro-lyase | 10-methyl-3-hydroxy-dodecanoyl-ACP <=> H2O + 10-methyl-trans-dodec-2-enoyl-ACP | cytosol_0 | 4.2.1.0 | Tepidimicrobiaceae_MAG_02__testmultiplegenomes.RAST.CDS.841 | -
3-Oxooctodecanoyl-ACP:malonyl-[acyl-carrier-protein] C-acyltransferase (decarboxylating) | hexadecanoyl-acp + Malonyl-acyl-carrierprotein- => CO2 + ACP + 3-Oxooctodecanoyl-ACP | cytosol_0 | 2.3.1.0 | Tepidimicrobiaceae_MAG_02__testmultiplegenomes.RAST.CDS.835 | -
3-Hydroxyoctodecanoyl-ACP:NADP+ oxidoreductase | NADPH + H+ + 3-Oxooctodecanoyl-ACP <=> NADP + 3-Hydroxyoctodecanoyl-ACP | cytosol_0 | 1.1.1.0 | Tepidimicrobiaceae_MAG_02__testmultiplegenomes.RAST.CDS.837 | -
trans-Octodec-2-enoyl-ACP hydro-lyase | 3-Hydroxyoctodecanoyl-ACP <=> H2O + trans-Octodec-2-enoyl-ACP | cytosol_0 | 4.2.1.0 | Tepidimicrobiaceae_MAG_02__testmultiplegenomes.RAST.CDS.841 | -
Octodecanoyl-ACP:NADP+ oxidoreductase (A-specific) | NADPH + H+ + trans-Octodec-2-enoyl-ACP => NADP + Octodecanoyl-ACP | cytosol_0 | 1.3.1.0 | Tepidimicrobiaceae_MAG_02__testmultiplegenomes.RAST.CDS.925 | -
isopentadecanoyl-lipoteichoic acid synthesis (n=24), linked, N-acetylglucosamine substituted | 24 UDP-N-acetylglucosamine + Isopentadecanoyllipoteichoic acid (n=24), linked, unsubstituted <=> 24 UDP + Isopentadecanoyllipoteichoic acid (n=24), linked, N-acetyl-D-glucosamine | cytosol_0 | 2.7.8.- | Tepidimicrobiaceae_MAG_02__testmultiplegenomes.RAST.CDS.2131 or Tepidimicrobiaceae_MAG_02__testmultiplegenomes.RAST.CDS.551 | -
rxn04132 | H2O + 5-Hydroxyisourate => CO2 + H+ + (R)-Allantoin | cytosol_0 | - | unknown gene | -
anteisopentadecanoyl-Diacylglycerol kinase | ATP + 1,2-Dianteisopentadecanoyl-sn-glycerol <=> ADP + 1,2-dianteisopentadecanoyl-sn-glycerol 3-phosphate | cytosol_0 | 2.7.1.107 | Tepidimicrobiaceae_MAG_02__testmultiplegenomes.RAST.CDS.439 | -
anteisopentadecanoyl-phosphatidate cytidylyltransferase | CTP + 1,2-dianteisopentadecanoyl-sn-glycerol 3-phosphate => PPi + H+ + CDP-1,2-dianteisopentadecanoylglycerol | cytosol_0 | 2.7.7.41 | Tepidimicrobiaceae_MAG_02__testmultiplegenomes.RAST.CDS.2713 | -
anteisopentadecanoyl-CDPdiacylglycerol:sn-glycerol-3-phosphate 3-phosphatidyltransferase | Glycerol-3-phosphate + CDP-1,2-dianteisopentadecanoylglycerol <=> CMP + Dianteisopentadecanoylphosphatidylglycerophosphate | cytosol_0 | 2.7.8.5 | Tepidimicrobiaceae_MAG_02__testmultiplegenomes.RAST.CDS.2078 or Tepidimicrobiaceae_MAG_02__testmultiplegenomes.RAST.CDS.386 or Tepidimicrobiaceae_MAG_02__testmultiplegenomes.RAST.CDS.2469 | -
isotetradecanoyl-lipoteichoic acid synthesis (n=24), linked, glucose substituted | 24 UDP-glucose + Isotetradecanoyllipoteichoic acid (n=24), linked, unsubstituted <=> 24 UDP + Isotetradecanoyllipoteichoic acid (n=24), linked, glucose substituted | cytosol_0 | 2.4.1.52 | Tepidimicrobiaceae_MAG_02__testmultiplegenomes.RAST.CDS.2194 or Tepidimicrobiaceae_MAG_02__testmultiplegenomes.RAST.CDS.1258 | -
PPTT | Isopentenyldiphosphate + pendp => PPi + H+ + all-trans-Hexaprenyl diphosphate | cytosol_0 | 2.5.1.-, 2.5.1.33 | Tepidimicrobiaceae_MAG_02__testmultiplegenomes.RAST.CDS.1590 | -
trans-hexaprenyltranstransferase | Isopentenyldiphosphate + all-trans-Hexaprenyl diphosphate => PPi + H+ + all-trans-Heptaprenyl diphosphate | cytosol_0 | 2.5.1.-, 2.5.1.30 | Tepidimicrobiaceae_MAG_02__testmultiplegenomes.RAST.CDS.1590 | -
rxn12008 | all-trans-Heptaprenyl diphosphate + Isopentenyldiphosphate => H+ + Farnesylfarnesylgeraniol + PPi | cytosol_0 | 2.5.1.- | unknown gene | -
4a-hydroxytetrahydrobiopterin hydro-lyase | 4a-Hydroxytetrahydrobiopterin <=> H2O + Dihydrobiopterin | cytosol_0 | 4.2.1.96 | Tepidimicrobiaceae_MAG_02__testmultiplegenomes.RAST.CDS.2620 | -
4-methyl-3-hydroxy-hexanoyl-ACP hydro-lyase | 4-methyl-3-hydroxy-hexanoyl-ACP <=> H2O + 4-methyl-trans-hex-2-enoyl-ACP | cytosol_0 | 4.2.1.0 | Tepidimicrobiaceae_MAG_02__testmultiplegenomes.RAST.CDS.841 | -
isohexadecanoyl-lipoteichoic acid synthesis (n=24), linked, glucose substituted | 24 UDP-glucose + Isohexadecanoyllipoteichoic acid (n=24), linked, unsubstituted <=> 24 UDP + Isohexadecanoyllipoteichoic acid (n=24), linked, glucose substituted | cytosol_0 | 2.4.1.52 | Tepidimicrobiaceae_MAG_02__testmultiplegenomes.RAST.CDS.1258 or Tepidimicrobiaceae_MAG_02__testmultiplegenomes.RAST.CDS.2194 | -
stearoyl-lipoteichoic acid synthesis (n=24), linked, N-acetylglucosamine substituted | 24 UDP-N-acetylglucosamine + Stearoyllipoteichoic acid (n=24), linked, unsubstituted <=> 24 UDP + Stearoyllipoteichoic acid (n=24), linked, N-acetyl-D-glucosamine | cytosol_0 | 2.7.8.- | Tepidimicrobiaceae_MAG_02__testmultiplegenomes.RAST.CDS.2131 or Tepidimicrobiaceae_MAG_02__testmultiplegenomes.RAST.CDS.551 | -
isohexadecanoyl-lipoteichoic acid synthesis (n=24), linked, N-acetylglucosamine substituted | 24 UDP-N-acetylglucosamine + Isohexadecanoyllipoteichoic acid (n=24), linked, unsubstituted <=> 24 UDP + Isohexadecanoyllipoteichoic acid (n=24), linked, N-acetyl-D-glucosamine | cytosol_0 | 2.7.8.- | Tepidimicrobiaceae_MAG_02__testmultiplegenomes.RAST.CDS.2131 or Tepidimicrobiaceae_MAG_02__testmultiplegenomes.RAST.CDS.551 | -
murein D,D-endopeptidase (murein4px4px4p) (periplasm) | H2O + three disacharide linked murein units (tetrapeptide crosslinked tetrapeptide (A2pm->D-ala) & tetrapeptide corsslinked tetrapeptide (A2pm->D-ala)) (middle of chain) <=> three disacharide linked murein units (tetrapeptide crosslinked tetrapeptide (A2pm->D-ala), one uncrosslinked tetrapaptide) (middle of chain) | cytosol_0 | - | Tepidimicrobiaceae_MAG_02__testmultiplegenomes.RAST.CDS.2125 or Tepidimicrobiaceae_MAG_02__testmultiplegenomes.RAST.CDS.2119 or Tepidimicrobiaceae_MAG_02__testmultiplegenomes.RAST.CDS.101 or Tepidimicrobiaceae_MAG_02__testmultiplegenomes.RAST.CDS.2790 or Tepidimicrobiaceae_MAG_02__testmultiplegenomes.RAST.CDS.1526 | -
diacylglycerol kinase (n-C12:0) | ATP + 1,2-Diacyl-sn-glycerol didodecanoyl => ADP + 1,2-didodecanoyl-sn-glycerol 3-phosphate | cytosol_0 | 2.7.1.107 | Tepidimicrobiaceae_MAG_02__testmultiplegenomes.RAST.CDS.439 | -
CDP-diacylglycerol synthetase (n-C12:0) | CTP + 1,2-didodecanoyl-sn-glycerol 3-phosphate => PPi + H+ + CDP-1,2-didodecanoylglycerol | cytosol_0 | 2.7.7.41 | Tepidimicrobiaceae_MAG_02__testmultiplegenomes.RAST.CDS.2713 | -
Phosphatidylglycerol synthase (n-C12:0) | Glycerol-3-phosphate + CDP-1,2-didodecanoylglycerol <=> CMP + Phosphatidylglycerophosphate didodecanoyl | cytosol_0 | 2.7.8.5 | Tepidimicrobiaceae_MAG_02__testmultiplegenomes.RAST.CDS.2469 or Tepidimicrobiaceae_MAG_02__testmultiplegenomes.RAST.CDS.386 or Tepidimicrobiaceae_MAG_02__testmultiplegenomes.RAST.CDS.2078 | -
glycerol-3-phosphate acyltransferase (C16:0) | 2 H+ + Glycerol-3-phosphate + Palmitoyl-ACP => ACP + 1-hexadecanoyl-sn-glycerol 3-phosphate | cytosol_0 | 2.3.1.15 | Tepidimicrobiaceae_MAG_02__testmultiplegenomes.RAST.CDS.836 or Tepidimicrobiaceae_MAG_02__testmultiplegenomes.RAST.CDS.2808 | -
Undecaprenyl-diphospho-N-acetylmuramoyl-(N-acetylglucosamine)- | ATP + NH3 + Undecaprenyl-diphospho-N-acetylmuramoyl--N-acetylglucosamine-L-ala-D-glu-meso-2-6-diaminopimeloyl-D-ala-D-ala => ADP + Phosphate + H+ + Undecaprenyl-diphospho-N-acetylmuramoyl-(N-acetylglucosamine)-L-alanyl-D-glutaminyl-meso-2,6-diaminopimeloyl-D-alanyl-D-alanine | cytosol_0 | 6.3.1.2 | Tepidimicrobiaceae_MAG_02__testmultiplegenomes.RAST.CDS.1703 | -
rxn04133 | H2O + 5-Hydroxyisourate => CO2 + H+ + Allantoin | cytosol_0 | - | unknown gene | -
Allantoin amidohydrolase | H2O + Allantoin <=> Allantoate | cytosol_0 | 3.5.2.5 | Tepidimicrobiaceae_MAG_02__testmultiplegenomes.RAST.CDS.600 | -
3-hydroxyacyl-[acyl-carrier-protein] dehydratase (n-C14:1) | (R)-3-hydroxy-cis-myristol-7-eoyl-[acyl-carrier protein] <=> H2O + trans-3-cis-7-myristoleoyl-[acyl-carrier protein] | cytosol_0 | 4.2.1.61 | Tepidimicrobiaceae_MAG_02__testmultiplegenomes.RAST.CDS.841 | -
Acetamide amidohydrolase | H2O + Acetamide => NH3 + Acetate | cytosol_0 | 3.5.1.4 | Tepidimicrobiaceae_MAG_02__testmultiplegenomes.RAST.CDS.1134 | -
stearoyl-lipoteichoic acid synthesis (n=24), linked, glucose substituted | 24 UDP-glucose + Stearoyllipoteichoic acid (n=24), linked, unsubstituted <=> 24 UDP + Stearoyllipoteichoic acid (n=24), linked, glucose substituted | cytosol_0 | 2.4.1.52 | Tepidimicrobiaceae_MAG_02__testmultiplegenomes.RAST.CDS.2194 or Tepidimicrobiaceae_MAG_02__testmultiplegenomes.RAST.CDS.1258 | -
myristoyl-lipoteichoic acid synthesis (n=24), linked, N-acetylglucosamine substituted | 24 UDP-N-acetylglucosamine + Myristoyllipoteichoic acid (n=24), linked, unsubstituted <=> 24 UDP + Myristoyllipoteichoic acid (n=24), linked, N-acetyl-D-glucosamine | cytosol_0 | 2.7.8.- | Tepidimicrobiaceae_MAG_02__testmultiplegenomes.RAST.CDS.2131 or Tepidimicrobiaceae_MAG_02__testmultiplegenomes.RAST.CDS.551 | -
Cystathionine L-homocysteine-lyase (deaminating) | H2O + Cystathionine => NH3 + Pyruvate + Homocysteine | cytosol_0 | 4.4.1.8 | Tepidimicrobiaceae_MAG_02__testmultiplegenomes.RAST.CDS.555 | -
isotetradecanoyl-Diacylglycerol kinase | ATP + 1,2-Diisotetradecanoyl-sn-glycerol <=> ADP + 1,2-diisotetradecanoyl-sn-glycerol 3-phosphate | cytosol_0 | 2.7.1.107 | Tepidimicrobiaceae_MAG_02__testmultiplegenomes.RAST.CDS.439 | -
isotetradecanoyl-phosphatidate cytidylyltransferase | CTP + 1,2-diisotetradecanoyl-sn-glycerol 3-phosphate => PPi + H+ + CDP-1,2-diisotetradecanoylglycerol | cytosol_0 | 2.7.7.41 | Tepidimicrobiaceae_MAG_02__testmultiplegenomes.RAST.CDS.2713 | -
isotetradecanoyl-CDPdiacylglycerol:sn-glycerol-3-phosphate 3-phosphatidyltransferase | Glycerol-3-phosphate + CDP-1,2-diisotetradecanoylglycerol <=> CMP + Diisotetradecanoylphosphatidylglycerophosphate | cytosol_0 | 2.7.8.5 | Tepidimicrobiaceae_MAG_02__testmultiplegenomes.RAST.CDS.2078 or Tepidimicrobiaceae_MAG_02__testmultiplegenomes.RAST.CDS.2469 or Tepidimicrobiaceae_MAG_02__testmultiplegenomes.RAST.CDS.386 | -
isotetradecanoyl-lipoteichoic acid synthesis (n=24), linked, N-acetylglucosamine substituted | 24 UDP-N-acetylglucosamine + Isotetradecanoyllipoteichoic acid (n=24), linked, unsubstituted <=> 24 UDP + Isotetradecanoyllipoteichoic acid (n=24), linked, N-acetyl-D-glucosamine | cytosol_0 | 2.7.8.- | Tepidimicrobiaceae_MAG_02__testmultiplegenomes.RAST.CDS.2131 or Tepidimicrobiaceae_MAG_02__testmultiplegenomes.RAST.CDS.551 | -
Nucleoside triphosphate pyrophosphorylase (dttp) | H2O + TTP => PPi + 2 H+ + dTMP | cytosol_0 | 3.6.1.- | Tepidimicrobiaceae_MAG_02__testmultiplegenomes.RAST.CDS.1984 | -
diacylglycerol kinase (n-C14:0) | ATP + 1,2-Diacyl-sn-glycerol ditetradecanoyl => ADP + 1,2-ditetradecanoyl-sn-glycerol 3-phosphate | cytosol_0 | 2.7.1.107 | Tepidimicrobiaceae_MAG_02__testmultiplegenomes.RAST.CDS.439 | -
diacylglycerol kinase (n-C16:1) | ATP + 1,2-Diacyl-sn-glycerol dihexadec-9-enoyl => ADP + 1,2-dihexadec-9-enoyl-sn-glycerol 3-phosphate | cytosol_0 | 2.7.1.107 | Tepidimicrobiaceae_MAG_02__testmultiplegenomes.RAST.CDS.439 | -
CDP-diacylglycerol synthetase (n-C16:1) | CTP + 1,2-dihexadec-9-enoyl-sn-glycerol 3-phosphate => PPi + H+ + CDP-1,2-dihexadec-9-enoylglycerol | cytosol_0 | 2.7.7.41 | Tepidimicrobiaceae_MAG_02__testmultiplegenomes.RAST.CDS.2713 | -
Phosphatidylglycerol synthase (n-C16:1) | Glycerol-3-phosphate + CDP-1,2-dihexadec-9-enoylglycerol <=> CMP + Phosphatidylglycerophosphate dihexadec-9-enoyl | cytosol_0 | 2.7.8.5 | Tepidimicrobiaceae_MAG_02__testmultiplegenomes.RAST.CDS.2469 or Tepidimicrobiaceae_MAG_02__testmultiplegenomes.RAST.CDS.386 or Tepidimicrobiaceae_MAG_02__testmultiplegenomes.RAST.CDS.2078 | -
rxn42230_c0 | 2 ATP + Reduced-Flavoproteins + 2 Cbi(II) <=> 3 H+ + 2 Triphosphate + 2 Adenosyl cobinamide + Oxidized-Flavoproteins | cytosol_0 | 2.5.1.17 | Tepidimicrobiaceae_MAG_02__testmultiplegenomes.RAST.CDS.1997 or Tepidimicrobiaceae_MAG_02__testmultiplegenomes.RAST.CDS.2634 | -
adenylate kinase (Inorganic triphosphate) | AMP + Triphosphate <=> ADP + PPi | cytosol_0 | - | Tepidimicrobiaceae_MAG_02__testmultiplegenomes.RAST.CDS.1490 | -
RXN-13329 | NH3 + Glyoxalate => H2O + Iminoglycine | cytosol_0 | - | unknown gene | -
enterobactin Fe(III) binding (spontaneous) | Enterobactin + fe3 => Fe-enterochlin | extracellular_0 | - | unknown gene | -
2C methyl D erythritol 2 4 cyclodiphosphate dehydratase | 2-C-methyl-D-erythritol2-4-cyclodiphosphate + NADH + H+ => H2O + NAD + 1-Hydroxy-2-methyl-2-butenyl 4-diphosphate | cytosol_0 | - | unknown gene | -
menaquinone biosynthesis protein related | Isochorismate + H+ + 2-Oxoglutarate => CO2 + Pyruvate + SHCHC | cytosol_0 | 2.5.1.64, 4.1.1.71, 4.1.3.- | unknown gene | -
O-Succinylbenzoyl-CoA 1,4-dihydroxy-2-naphthoate-lyase | Succinylbenzoyl-CoA => 1-4-Dihydroxy-2-naphthoate + CoA | cytosol_0 | 4.1.3.36 | unknown gene | -
Adenosine 3 5 bisphosphate 3 phosphohydrolase | Adenosine 3-5-bisphosphate + H2O => AMP + Phosphate | cytosol_0 | 3.1.3.7 | unknown gene | -
LPS heptose kinase I (LPS core synthesis) | ATP + heptosyl-heptosyl-kdo2-lipidA => phospho-heptosyl-heptosyl-kdo2-lipidA + 4 H+ + ADP | cytosol_0 | - | unknown gene | -
heptosyltransferase III (LPS core synthesis) | phospho-heptosyl-heptosyl-kdo2-lipidA + ADP-L-glycero-D-manno-heptose => ADP + heptosyl-phospho-heptosyl-heptosyl-kdo2-lipidA | cytosol_0 | - | unknown gene | -
LPS heptose kinase II (LPS core synthesis) | heptosyl-phospho-heptosyl-heptosyl-kdo2-lipidA + ATP => phospho-heptosyl-phospho-heptosyl-heptosyl-kdo2-lipidA + ADP + H+ | cytosol_0 | - | unknown gene | -
3-deoxy-D-manno-octulosonic acid transferase III (LPS core biosynthesis) | phospho-heptosyl-phospho-heptosyl-heptosyl-kdo2-lipidA + CMP-KDO => CMP + kdo-phospho-heptosyl-phospho-heptosyl-heptosyl-kdo2-lipidA + H+ | cytosol_0 | - | unknown gene | -
rhamnosyltransferase I (LPS core biosynthesis) | kdo-phospho-heptosyl-phospho-heptosyl-heptosyl-kdo2-lipidA + dTDP-rhamnose + 4 H+ => dTDP + inner core oligosaccharide lipid A | cytosol_0 | - | unknown gene | -
glucosyltransferase I (LPS core synthesis) | inner core oligosaccharide lipid A + UDP-glucose => UDP + 4 H+ + glucosyl-inner core oligosaccharide lipid A | cytosol_0 | - | unknown gene | -
galactosyltransferase I (LPS core synthesis) | UDP-glucose + glucosyl-inner core oligosaccharide lipid A => galactosyl-glucosyl-inner core oligosaccharide lipid A + UDP | cytosol_0 | - | unknown gene | -
glucosyltransferase II (LPS core synthesis) | UDP-glucose + galactosyl-glucosyl-inner core oligosaccharide lipid A => UDP + glucosyl-galactosyl-glucosyl-inner core oligosaccharide lipid A | cytosol_0 | - | unknown gene | -
glucosyltransferase III (LPS core synthesis) | UDP-glucose + glucosyl-galactosyl-glucosyl-inner core oligosaccharide lipid A => UDP + glucosyl-glucosyl-galactosyl-glucosyl-inner core oligosaccharide lipid A | cytosol_0 | - | unknown gene | -
heptosyltransferase IV (LPS core synthesis) | ADP-L-glycero-D-manno-heptose + glucosyl-glucosyl-galactosyl-glucosyl-inner core oligosaccharide lipid A => core oligosaccharide lipid A + ADP | cytosol_0 | - | unknown gene | -
quinone reductase | NADH + H+ + 2-Demethylmenaquinone 8 => NAD + 2-Demethylmenaquinol 8 | cytosol_0 | 1.6.5.2, 1.6.5.3 | Tepidimicrobiaceae_MAG_02__testmultiplegenomes.RAST.CDS.2336 | -
fumarate reductase | 2-Demethylmenaquinol 8 + Fumarate => Succinate + 2-Demethylmenaquinone 8 | cytosol_0 | 1.3.99.1 | unknown gene | -
biotin-carboxyl-carrier-protein:carbon-dioxide ligase (ADP-forming) | ATP + H2CO3 + Holo-[carboxylase] => ADP + Phosphate + H+ + Carboxybiotin-carboxyl-carrier protein | cytosol_0 | 6.3.4.14 | Tepidimicrobiaceae_MAG_02__testmultiplegenomes.RAST.CDS.53 or Tepidimicrobiaceae_MAG_02__testmultiplegenomes.RAST.CDS.256 | -
Acetyl-CoA:carbon-dioxide ligase (ADP-forming) | Acetyl-CoA + Carboxybiotin-carboxyl-carrier protein => Malonyl-CoA + Holo-[carboxylase] | cytosol_0 | 6.4.1.2 | Tepidimicrobiaceae_MAG_02__testmultiplegenomes.RAST.CDS.1191 and Tepidimicrobiaceae_MAG_02__testmultiplegenomes.RAST.CDS.1191 | -